Nicotinate and nicotinamide metabolism in an organism or community that the file does not name
Subsystem of bin55.fa_assembly.RAST.mdl (vicru93/Community-scale-metabolic-modelling-in-AD), a genome-scale metabolic model of an organism or community that the file does not name. It holds 12 reactions and 22 genes.
The model file names no subsystems; reactions are grouped by the subsystem or pathway that their identifiers have in BiGG, VMH, KEGG or MetaCyc, so a group may be only a fragment of its pathway.

1. Nicotinamide ribonucleotide phosphohydrolase (rxn01670_c0), EC 3.1.3.5
   H2O + Nicotinamide ribonucleotide => Phosphate + N-Ribosylnicotinamide  (cytosol)
   Genes: (bin55.fa_assembly.RAST.CDS.1673_mRNA and bin55.fa_assembly.RAST.CDS.1673) or (bin55.fa_assembly.RAST.CDS.351 and bin55.fa_assembly.RAST.CDS.351_mRNA)

2. N-Ribosylnicotinamide:orthophosphate ribosyltransferase (rxn01646_c0), EC 2.4.2.1
   Phosphate + N-Ribosylnicotinamide <=> H+ + Nicotinamide + Ribose 1-phosphate  (cytosol)
   Genes: bin55.fa_assembly.RAST.CDS.1386_mRNA and bin55.fa_assembly.RAST.CDS.748_mRNA and bin55.fa_assembly.RAST.CDS.1386 and bin55.fa_assembly.RAST.CDS.748

3. Nicotinamide amidohydrolase (rxn00938_c0), EC 3.5.1.4, 3.5.1.19
   H2O + Nicotinamide => NH3 + Niacin  (cytosol)
   Genes: bin55.fa_assembly.RAST.CDS.1845 and bin55.fa_assembly.RAST.CDS.1845_mRNA

4. nicotinic acid mononucleotide pyrophosphorylase (rxn08981_c0), EC 2.4.2.11, 6.3.4.21
   H2O + ATP + PRPP + Niacin => ADP + Phosphate + PPi + H+ + Nicotinate ribonucleotide  (cytosol)
   Genes: bin55.fa_assembly.RAST.CDS.1101 and bin55.fa_assembly.RAST.CDS.1101_mRNA

5. Nicotinate D-ribonucleotide phosphohydrolase (rxn02400_c0), EC 3.1.3.5
   H2O + Nicotinate ribonucleotide => Phosphate + Nicotinate D-ribonucleoside  (cytosol)
   Genes: (bin55.fa_assembly.RAST.CDS.1673_mRNA and bin55.fa_assembly.RAST.CDS.1673) or (bin55.fa_assembly.RAST.CDS.351 and bin55.fa_assembly.RAST.CDS.351_mRNA) or (bin55.fa_assembly.RAST.CDS.917 and bin55.fa_assembly.RAST.CDS.917_mRNA)

6. Nicotinate D-ribonucleoside:orthophosphate ribosyltransferase (rxn01647_c0), EC 2.4.2.1
   Phosphate + Nicotinate D-ribonucleoside <=> H+ + Niacin + Ribose 1-phosphate  (cytosol)
   Genes: bin55.fa_assembly.RAST.CDS.1386_mRNA and bin55.fa_assembly.RAST.CDS.748_mRNA and bin55.fa_assembly.RAST.CDS.1386 and bin55.fa_assembly.RAST.CDS.748

7. Nicotinate D-ribonucleotide:diphosphate phosphoribosyltransferase (rxn01265_c0), EC 2.4.2.11
   PPi + Nicotinate ribonucleotide <=> PRPP + Niacin  (cytosol)
   Genes: bin55.fa_assembly.RAST.CDS.1101 and bin55.fa_assembly.RAST.CDS.1101_mRNA

8. Nicotinamide-D-ribonucleotide amidohydrolase (rxn01669_c0), EC 3.5.1.42
   H2O + Nicotinamide ribonucleotide <=> NH3 + Nicotinate ribonucleotide  (cytosol)
   Genes: bin55.fa_assembly.RAST.CDS.1425 and bin55.fa_assembly.RAST.CDS.1252

9. ATP:nicotinamide-nucleotide adenylyltransferase (rxn02155_c0), EC 2.7.7.18, 2.7.7.1
   ATP + Nicotinate ribonucleotide <=> PPi + Deamido-NAD  (cytosol)
   Genes: bin55.fa_assembly.RAST.CDS.72_mRNA and bin55.fa_assembly.RAST.CDS.72

10. deamido-NAD+:ammonia ligase (AMP-forming) (rxn00138_c0), EC 6.3.1.5, 6.3.5.1
   ATP + NH3 + Deamido-NAD => NAD + PPi + AMP + 2 H+  (cytosol)
   Genes: bin55.fa_assembly.RAST.CDS.1164_mRNA and bin55.fa_assembly.RAST.CDS.1164

11. ATP:nicotinamide-nucleotide adenylyltransferase (rxn00105_c0), EC 2.7.7.18, 2.7.7.1
   ATP + Nicotinamide ribonucleotide => NAD + PPi  (cytosol)
   Genes: bin55.fa_assembly.RAST.CDS.72_mRNA and bin55.fa_assembly.RAST.CDS.72

12. ATP:NAD+ 2'-phosphotransferase (rxn00077_c0), EC 2.7.1.23
   ATP + NAD <=> NADP + ADP + H+  (cytosol)
   Genes: bin55.fa_assembly.RAST.CDS.534 and bin55.fa_assembly.RAST.CDS.534_mRNA

Genes: bin55.fa_assembly.RAST.CDS.1673_mRNA, bin55.fa_assembly.RAST.CDS.1673, bin55.fa_assembly.RAST.CDS.351, bin55.fa_assembly.RAST.CDS.351_mRNA, bin55.fa_assembly.RAST.CDS.917, bin55.fa_assembly.RAST.CDS.917_mRNA, bin55.fa_assembly.RAST.CDS.1425, bin55.fa_assembly.RAST.CDS.1252, bin55.fa_assembly.RAST.CDS.1845, bin55.fa_assembly.RAST.CDS.1845_mRNA, bin55.fa_assembly.RAST.CDS.72_mRNA, bin55.fa_assembly.RAST.CDS.72, bin55.fa_assembly.RAST.CDS.1386_mRNA, bin55.fa_assembly.RAST.CDS.748_mRNA, bin55.fa_assembly.RAST.CDS.1386, bin55.fa_assembly.RAST.CDS.748, bin55.fa_assembly.RAST.CDS.1101, bin55.fa_assembly.RAST.CDS.1101_mRNA, bin55.fa_assembly.RAST.CDS.534, bin55.fa_assembly.RAST.CDS.534_mRNA, bin55.fa_assembly.RAST.CDS.1164_mRNA, bin55.fa_assembly.RAST.CDS.1164